Model Exported from COBRA Toolbox (emilpaulitz/PCM): genome-scale metabolic model of an organism or community that the file does not name
File Lotus_japonicus.pcm.v1.xml in the GitHub repository emilpaulitz/PCM.

The model has 1246 reactions, 1208 metabolites and 1077 genes. Metabolites by compartment: chloroplast 922, chloroplastMembrane 100, plastoglobuli 96, cytosol 77, outerChloroplastEnvelopeMembrane 12, thylakoidLumen 1.

Subsystems (reactions, genes):
- SLIME pseudo reaction: 210, 0
- Reactions with no subsystem: 98, 171
- transport: 82, 1
- export: 52, 0
- 2-Oxocarboxylic acid metabolism: 50, 53
- fatty acid synthesis: 50, 17
- Nucleotide metabolism: 48, 55
- Carotenoid metabolism: 42, 19
- Purine metabolism: 37, 55
- Pyrimidine metabolism: 34, 67
- porphyrin and chlorophyll metabolism: 30, 32
- Cysteine and methionine metabolism: 25, 31
- import: 25, 0
- Arginine and proline metabolism: 24, 57
- Alanine, aspartate and glutamate metabolism: 23, 43
- Valine, leucine and isoleucine biosynthesis: 22, 18
- terpenoid backbone biosynthesis: 21, 35
- exchange: 21, 0
- Aminoacyl-tRNA biosynthesis: 20, 16
- Glycine, serine and threonine metabolism: 19, 34
- Starch and sucrose metabolism: 19, 44
- Calvin-Benson cycle: 18, 31
- Valine, leucine and isoleucine degradation: 17, 44
- Pyruvate metabolism: 16, 37
- Glycolysis / Gluconeogenesis: 14, 30
- Nicotinate and nicotinamide metabolism: 14, 47
- pseudo reaction: 13, 0
- Pantothenate and CoA biosynthesis: 13, 12
- Phenylalanine, tyrosine and tryptophan biosynthesis: 13, 19
- Riboflavin metabolism: 12, 9
- Glyoxylate and dicarboxylate metabolism: 11, 19
- MetaCyc:gluconeogenesis I: 11, 21
- MetaCyc:glycolysis I (from glucose 6-phosphate): 11, 22
- Fructose and mannose metabolism: 11, 25
- MetaCyc:Calvin-Benson-Bassham cycle: 11, 22
- glycerophospholipid metabolism: 11, 12
- Histidine metabolism: 11, 15
- Ubiquinone and other terpenoid-quinone biosynthesis: 11, 3
- Phylloquinone biosynthesis: 11, 0
- MetaCyc:glycolysis II (from fructose 6-phosphate): 10, 20
- Galactose metabolism: 10, 11
- MetaCyc:L-histidine biosynthesis: 10, 13
- MetaCyc:L-arginine biosynthesis II (acetyl cycle): 10, 17
- Butanoate metabolism: 9, 28
- Pentose phosphate pathway: 9, 10
- Glucosinolate biosynthesis: 9, 8
- Nitrogen metabolism: 8, 8
- Glutathione metabolism: 8, 9
- MetaCyc:Rubisco shunt: 8, 21
- MetaCyc:glycolysis IV: 8, 18
- Propanoate metabolism: 8, 17
- Oxidative phosphate pentose cycle: 8, 9
- MetaCyc:methylerythritol phosphate pathway II: 8, 10
- Strigol biosynthesis: 8, 4
- MetaCyc:L-valine biosynthesis: 7, 5
- Lightreactions: 7, 92
- Water-water cycle: 7, 60
- MetaCyc:L-lysine biosynthesis VI: 7, 10
- MetaCyc:sucrose biosynthesis I (from photosynthesis): 7, 19
- Shikimate Pathway: 7, 7
- MetaCyc:NAD salvage (plants): 7, 43
- MetaCyc:2-carboxy-1,4-naphthoquinol biosynthesis: 7, 0
- Biosynthesis of various nucleotide sugars: 7, 17
- photorespiration: 6, 16
- Lysine biosynthesis: 6, 7
- MetaCyc:NAD de novo biosynthesis I: 6, 6
- MetaCyc:L-tryptophan biosynthesis: 6, 11
- MetaCyc:L-leucine biosynthesis: 6, 8
- MetaCyc:methylerythritol phosphate pathway I: 6, 9
- Thiamine metabolism: 6, 7
- IMP synthesis: 6, 6
- starch degradation: 6, 10
- galactolipid synthesis, prokaryotic pathway: 6, 1
- lipid remodeling, cold stress: 6, 0
- terpenoid backbone biosynthesis, MEP/DOXP pathway: 6, 10
- THF biosynthesis: 6, 4
- MetaCyc:1,4-dihydroxy-2-naphthoate biosynthesis II (plants): 6, 0
- Ascorbate and aldarate metabolism: 6, 19
- C5-Branched dibasic acid metabolism: 5, 7
- MetaCyc:flavin biosynthesis I (bacteria and plants): 5, 4
- Inositol phosphate metabolism: 5, 2
- MetaCyc:L-leucine degradation I: 5, 15
- MetaCyc:inosine-5'-phosphate biosynthesis II: 5, 3
- MetaCyc:chorismate biosynthesis from 3-dehydroquinate: 5, 3
- MetaCyc:L-ornithine biosynthesis I: 5, 7
- MetaCyc:sucrose biosynthesis II: 5, 15
- Selenocompound metabolism: 5, 7
- ABA precursors: 5, 4
- MetaCyc:D-galactose degradation I (Leloir pathway): 5, 8
- starch synthesis: 5, 15
- MetaCyc:tetrahydrofolate biosynthesis II: 5, 8
- Plastoquinone biosynthesis: 5, 8
- Tryptophan metabolism: 5, 39
- MetaCyc:adenosine nucleotides degradation I: 5, 12
- MetaCyc:nitrogen remobilization from senescing leaves: 4, 8
- MetaCyc:pyrimidine ribonucleotides interconversion: 4, 4
- MetaCyc:L-citrulline biosynthesis: 4, 4
- MetaCyc:TCA cycle II (plants and fungi): 4, 7
- MetaCyc:TCA cycle variation V (plant): 4, 7
- Sulfur metabolism: 4, 5
- MetaCyc:pentose phosphate pathway (oxidative branch) I: 4, 6
- MetaCyc:gamma-glutamyl cycle (plant pathway): 4, 6
- MetaCyc:5-aminoimidazole ribonucleotide biosynthesis I: 4, 4
- MetaCyc:L-arginine biosynthesis I (via L-ornithine): 4, 7
- MetaCyc:urea cycle: 4, 7
- MetaCyc:mevalonate pathway I (eukaryotes and bacteria): 4, 9
- MetaCyc:UMP biosynthesis I: 4, 6
- MetaCyc:L-isoleucine degradation I: 4, 14
- MetaCyc:tetrapyrrole biosynthesis I (from glutamate): 4, 4
- MetaCyc:UDP-N-acetyl-D-glucosamine biosynthesis II: 4, 8
- MetaCyc:starch biosynthesis: 4, 13
- MetaCyc:sucrose degradation II (sucrose synthase): 4, 7
- MetaCyc:3,8-divinyl-chlorophyllide a biosynthesis I (aerobic, light-dependent): 4, 6
- MetaCyc:heme b biosynthesis I (aerobic): 4, 6
- MetaCyc:dTDP-beta-L-rhamnose biosynthesis: 4, 7
- MetaCyc:stachyose degradation: 4, 8
- MetaCyc:palmitate biosynthesis II (type II fatty acid synthase): 4, 1
- MetaCyc:palmitate biosynthesis III: 4, 1
- galactolipid synthesis, eukaryotic pathway: 4, 1
- cytokinin biosynthesis: 4, 0
- MetaCyc:S-methyl-5-thio-alpha-D-ribose 1-phosphate degradation I: 4, 6
- MetaCyc:pyrimidine deoxyribonucleotides de novo biosynthesis I: 4, 2
- MetaCyc:pyrimidine deoxyribonucleotides de novo biosynthesis II: 4, 2
- Porphyrin metabolism: 4, 7
- Tyrosine metabolism: 4, 15
- MetaCyc:NAD salvage pathway V (PNC V cycle): 4, 35
- MetaCyc:Inorganic Nitrogen Assimilation: 3, 8
- MetaCyc:adenosine ribonucleotides de novo biosynthesis: 3, 2
- MetaCyc:guanosine ribonucleotides de novo biosynthesis: 3, 2
- MetaCyc:glyoxylate cycle: 3, 6
- MetaCyc:L-phenylalanine degradation III: 3, 11
- MetaCyc:pentose phosphate pathway (non-oxidative branch) I: 3, 4
- MetaCyc:purine deoxyribonucleosides salvage: 3, 4
- MetaCyc:L-valine degradation I: 3, 24
- MetaCyc:photorespiration I: 3, 9
- MetaCyc:photorespiration III: 3, 9
- MetaCyc:ornithine-citrulline shuttle: 3, 8
- Fatty acid metabolism: 3, 7
- MetaCyc:L-isoleucine biosynthesis I (from threonine): 3, 4
- Lysine degradation: 3, 9
- MetaCyc:glucose and glucose-1-phosphate degradation: 3, 4
- MetaCyc:assimilatory sulfate reduction II: 3, 4
- sulfur assimilation: 3, 4
- MetaCyc:D-galactose detoxification: 3, 8
- lysine synthesis: 3, 5
- diacylglycerol synthesis, chloroplast: 3, 0
- MetaCyc:NAD(P)/NADPH interconversion: 3, 6
- Exchange and demand reactions: 3, 0
- MetaCyc:pyrimidine ribonucleosides salvage I: 3, 4
- MetaCyc:L-tyrosine degradation I: 3, 13
- Vitamin B6 metabolism: 3, 5
- MetaCyc:phytyl diphosphate biosynthesis: 3, 6
- MetaCyc:phylloquinol biosynthesis: 3, 1
- MetaCyc:pyrimidine deoxyribonucleosides salvage: 3, 3
- MetaCyc:uracil degradation I (reductive): 3, 2
- Steroid biosynthesis: 3, 15
- MetaCyc:ketogenesis: 3, 10
- Chlorocyclohexane and chlorobenzene degradation: 3, 3
- Biotin metabolism: 3, 2
- MetaCyc:allantoin degradation to ureidoglycolate II (ammonia producing): 3, 5
- Cyanoamino acid metabolism: 3, 10
- MetaCyc:L-glutamate degradation IV: 3, 12
- MetaCyc:5-deoxystrigol biosynthesis: 3, 3
- MetaCyc:ammonia assimilation cycle II: 2, 8
- MetaCyc:glutamate-glutamine shuttle: 2, 8
- MetaCyc:ammonia assimilation cycle I: 2, 6
- MetaCyc:glutathione-peroxide redox reactions: 2, 2
- MetaCyc:UTP and CTP de novo biosynthesis: 2, 4
- MetaCyc:L-alanine degradation II (to D-lactate): 2, 5
- MetaCyc:reactive oxygen species degradation: 2, 2
- MetaCyc:L-homoserine biosynthesis: 2, 5
- MetaCyc:CMP phosphorylation: 2, 2
- MetaCyc:L-cysteine biosynthesis I: 2, 3
- MetaCyc:seleno-amino acid biosynthesis (plants): 2, 3
- MetaCyc:L-tyrosine biosynthesis II: 2, 2
- MetaCyc:glutathione biosynthesis: 2, 1
- MetaCyc:beta-alanine biosynthesis II: 2, 1
- MetaCyc:L-citrulline degradation: 2, 3
- MetaCyc:L-threonine biosynthesis: 2, 5
- MetaCyc:L-serine biosynthesis I: 2, 5
- MetaCyc:3-dehydroquinate biosynthesis I: 2, 4
- MetaCyc:GDP-mannose biosynthesis: 2, 4
- MetaCyc:sucrose degradation III (sucrose invertase): 2, 3
- MetaCyc:L-Ndelta-acetylornithine biosynthesis: 2, 0
- MetaCyc:L-arginine degradation VI (arginase 2 pathway): 2, 0
- MetaCyc:L-proline biosynthesis III (from L-ornithine): 2, 0
- MetaCyc:beta-carotene biosynthesis: 2, 1
- MetaCyc:L-methionine biosynthesis II: 2, 2
- MetaCyc:S-adenosyl-L-methionine salvage II: 2, 2
- MetaCyc:violaxanthin, antheraxanthin and zeaxanthin interconversion: 2, 2
- MetaCyc:neoxanthin biosynthesis: 2, 3
- MetaCyc:zeaxanthin biosynthesis: 2, 3
- MetaCyc:GDP-alpha-D-glucose biosynthesis: 2, 4
- MetaCyc:UDP-alpha-D-glucose biosynthesis: 2, 4
- MetaCyc:cyanate degradation: 2, 3
- MetaCyc:assimilatory sulfate reduction IV: 2, 3
- THF recycling: 2, 3
- NAD synthesis: 2, 1
- pyruvate decarboxylation: 2, 6
- lysophosphatidic acid synthesis, chloroplast: 2, 0
- phosphatidic acid synthesis, chloroplast: 2, 0
- glycerolipid metabolism: 2, 2
- MetaCyc:jasmonic acid biosynthesis: 2, 3
- MetaCyc:trans, trans-farnesyl diphosphate biosynthesis: 2, 1
- MetaCyc:polyisoprenoid biosynthesis: 2, 2
- MetaCyc:alpha-carotene biosynthesis: 2, 2
- MetaCyc:4-aminobenzoate biosynthesis I: 2, 4
- MetaCyc:gamma-glutamyl cycle: 2, 5
- MetaCyc:pyrimidine salvage pathway: 2, 3
- MetaCyc:methylglyoxal degradation I: 2, 9
- MetaCyc:methylglyoxal degradation VIII: 2, 9
- MetaCyc:lysine degradation II: 2, 7
- MetaCyc:pyrimidine deoxyribonucleotide phosphorylation: 2, 2
- MetaCyc:glycine betaine biosynthesis III (plants): 2, 2
- MetaCyc:4-amino-2-methyl-5-diphosphomethylpyrimidine biosynthesis I: 2, 4
- MetaCyc:vitamin E biosynthesis (tocopherols): 2, 3
- MetaCyc:trans-lycopene biosynthesis II (oxygenic phototrophs and green sulfur bacteria): 2, 3
- Salicylic acid biosynthesis: 2, 0
- alpha-Linolenic acid metabolism: 2, 4
- MetaCyc:UDP-alpha-D-galacturonate biosynthesis II (from D-galacturonate): 2, 3
- MetaCyc:UTP and CTP dephosphorylation I: 2, 4
- Zeatin biosynthesis: 2, 1
- MetaCyc:phosphopantothenate biosynthesis I: 2, 2
- Degradation of aromatic compounds: 2, 2
- Phosphonate and phosphinate metabolism: 2, 7
- Styrene degradation: 2, 37
- MetaCyc:mannitol biosynthesis: 2, 4
- MetaCyc:coenzyme A biosynthesis II (eukaryotic): 2, 2
- MetaCyc:pseudouridine degradation: 2, 9
- MetaCyc:allantoin degradation to glyoxylate II: 2, 3
- MetaCyc:biotin biosynthesis from 8-amino-7-oxononanoate I: 2, 2
- Polyketide sugar unit biosynthesis: 2, 3
- MetaCyc:6-hydroxymethyl-dihydropterin diphosphate biosynthesis I: 2, 4
- Phenylpropanoid biosynthesis: 2, 8
- MetaCyc:allantoin degradation to ureidoglycolate I (urea producing): 2, 2
- MetaCyc:4-aminobutanoate degradation I: 2, 5
- MetaCyc:S-methyl-5'-thioadenosine degradation I: 2, 4
- MetaCyc:cyanide detoxification I: 2, 6
- Pentose and glucuronate interconversions: 2, 5
- Sphingolipid metabolism: 2, 5
- MetaCyc:L-glutamate biosynthesis V: 1, 3
- MetaCyc:L-glutamate biosynthesis IV: 1, 1
- MetaCyc:glycine degradation: 1, 2
- MetaCyc:ethanol degradation II: 1, 1
- MetaCyc:L-glutamine degradation I: 1, 3
- MetaCyc:L-alanine biosynthesis II: 1, 4
- MetaCyc:L-alanine degradation III: 1, 4
- MetaCyc:superoxide radicals degradation: 1, 1
- MetaCyc:malate-oxaloacetate shuttle I: 1, 2
- MetaCyc:malate-oxaloacetate shuttle II: 1, 2
- MetaCyc:L-aspartate biosynthesis: 1, 2
- MetaCyc:L-aspartate degradation I: 1, 2
- MetaCyc:glycerol-3-phosphate shuttle: 1, 3
- MetaCyc:adenosine deoxyribonucleotides de novo biosynthesis I: 1, 2
- MetaCyc:photosynthesis light reactions I (plastocyanin): 1, 3
- MetaCyc:L-phenylalanine biosynthesis III (cytosolic, plants): 1, 0
- MetaCyc:L-phenylalanine biosynthesis II: 1, 1
- MetaCyc:gallate biosynthesis: 1, 0
- MetaCyc:L-proline biosynthesis I (from L-glutamate): 1, 0
- MetaCyc:L-proline degradation I: 1, 0
- MetaCyc:abscisic acid biosynthesis: 1, 1
- MetaCyc:ascorbate glutathione cycle: 1, 2
- MetaCyc:CO2 fixation into oxaloacetate (anaplerotic): 1, 2
- MetaCyc:sulfate activation for sulfonation: 1, 2
- UMP synthesis: 1, 2
- MetaCyc:L-glutamine biosynthesis I: 1, 5
- glutamine synthesis: 1, 5
- MetaCyc:nitrate reduction II (assimilatory): 1, 3
- nitrate assimilation: 1, 3
- pyrophosphate recycling: 1, 2
- PRPP synthesis: 1, 5
- MetaCyc:UDP-alpha-D-galactose biosynthesis: 1, 2
- UDP-galactose synthesis: 1, 2
- CDP-diacylglycerol synthesis, chloroplast: 1, 0
- phosphatidylglycerol synthesis, chloroplast: 1, 0
- phosphatidylglycerophosphate synthesis, chloroplast: 1, 1
- MetaCyc:sulfoquinovosyl diacylglycerol biosynthesis: 1, 0
- sulfolipid synthesis, prokaryotic pathway: 1, 2
- sulfolipid synthesis, eukaryotic pathway: 1, 2
- lipid remodeling, heat shock stress: 1, 0
- oxylipin metabolism: 1, 1
- MetaCyc:geranyl diphosphate biosynthesis: 1, 1
- MetaCyc:geranylgeranyl diphosphate biosynthesis: 1, 2
- MetaCyc:plaunotol biosynthesis: 1, 2
- Redox cofactors: 1, 1
- MetaCyc:lutein biosynthesis: 1, 1
- MetaCyc:L-asparagine biosynthesis I: 1, 0
- MetaCyc:trans-zeatin biosynthesis: 1, 0
- MetaCyc:adenine and adenosine salvage II: 1, 2
- MetaCyc:3-(4-hydroxyphenyl)pyruvate biosynthesis: 1, 3
- MetaCyc:glutathione degradation: 1, 3
- MetaCyc:phytate degradation I: 1, 1
- MetaCyc:D-myo-inositol (1,4,5)-trisphosphate degradation: 1, 1
- MetaCyc:myo-inositol biosynthesis: 1, 1
- MetaCyc:guanosine deoxyribonucleotides de novo biosynthesis I: 1, 2
- MetaCyc:lysine degradation III: 1, 4
- MetaCyc:detoxification of reactive carbonyls in chloroplasts: 1, 4
- MetaCyc:methylglyoxal degradation III: 1, 4
- MetaCyc:putrescine degradation IV: 1, 1
- MetaCyc:hydroxymethylpyrimidine salvage: 1, 3
- MetaCyc:selenate reduction: 1, 2
- MetaCyc:rubber biosynthesis: 1, 2
- Carotenoid biosynthesis: 1, 2
- MetaCyc:D-sorbitol degradation I: 1, 1
- MetaCyc:nonaprenyl diphosphate biosynthesis I: 1, 1
- MetaCyc:nonaprenyl diphosphate biosynthesis II: 1, 2
- MetaCyc:salicylate biosynthesis I: 1, 0
- MetaCyc:salicylate biosynthesis II: 1, 0
- MetaCyc:pyrimidine nucleobases salvage I: 1, 1
- MetaCyc:L-ascorbate biosynthesis I (plants, L-galactose pathway): 1, 1
- MetaCyc:L-glutamate degradation I: 1, 1
- MetaCyc:vitamin E biosynthesis (tocotrienols): 1, 2
- Diterpenoid biosynthesis: 1, 1
- MetaCyc:ent-kaurene biosynthesis I: 1, 1
- Metabolism of xenobiotics by cytochrome P450: 1, 1
- MetaCyc:phytosterol biosynthesis (plants): 1, 1
- Benzoate degradation: 1, 3
- MetaCyc:L-arginine degradation I (arginase pathway): 1, 0
- MetaCyc:L-ornithine biosynthesis II: 1, 0
- MetaCyc:guanosine nucleotides degradation I: 1, 4
- MetaCyc:guanosine nucleotides degradation II: 1, 4
- MetaCyc:eumelanin biosynthesis: 1, 2
- MetaCyc:salidroside biosynthesis: 1, 1
- MetaCyc:cytokinin-O-glucosides biosynthesis: 1, 1
- MetaCyc:hexaprenyl diphosphate biosynthesis: 1, 2
- MetaCyc:homocysteine and cysteine interconversion: 1, 1
- MetaCyc:heptaprenyl diphosphate biosynthesis: 1, 2
- Pinene, camphor and geraniol degradation: 1, 1
- MetaCyc:plastoquinol-9 biosynthesis I: 1, 1
- Sesquiterpenoid and triterpenoid biosynthesis: 1, 1
- Flavonoid biosynthesis: 1, 5
- MetaCyc:octaprenyl diphosphate biosynthesis: 1, 13
- MetaCyc:L-arginine degradation X (arginine monooxygenase pathway): 1, 28
- MetaCyc:indole-3-acetate biosynthesis II: 1, 28
- MetaCyc:pyrimidine deoxyribonucleotides dephosphorylation: 1, 0
- MetaCyc:1D-myo-inositol hexakisphosphate biosynthesis III (Spirodela polyrrhiza): 1, 0
- MetaCyc:UDP-beta-L-arabinose biosynthesis I (from UDP-alpha-D-xylose): 1, 4
- MetaCyc:tetrahydrofolate biosynthesis I: 1, 0
- MetaCyc:UDP-alpha-D-galacturonate biosynthesis I (from UDP-D-glucuronate): 1, 9
- MetaCyc:phosphatidylethanolamine biosynthesis II: 1, 5
- MetaCyc:pyrimidine ribonucleosides salvage II: 1, 2
- MetaCyc:UDP-alpha-D-xylose biosynthesis: 1, 9
- MetaCyc:urea degradation II: 1, 1
- MetaCyc:GDP-L-fucose biosynthesis II (from L-fucose): 1, 2
- Aminobenzoate degradation: 1, 0
- MetaCyc:VTC2 cycle: 1, 3
- Steroid hormone biosynthesis: 1, 16
- Anthocyanin biosynthesis: 1, 22
- MetaCyc:anthocyanidin modification (Arabidopsis): 1, 22
- MetaCyc:GDP-L-fucose biosynthesis I (from GDP-D-mannose): 1, 2
- MetaCyc:L-asparagine degradation I: 1, 8
- MetaCyc:guanine and guanosine salvage III: 1, 0
- MetaCyc:4-aminobutanoate degradation IV: 1, 3
- MetaCyc:pyruvate fermentation to (S)-lactate: 1, 2
- MetaCyc:heme a biosynthesis: 1, 1
- Lipopolysaccharide biosynthesis: 1, 2
- MetaCyc:fructose 2,6-bisphosphate biosynthesis: 1, 4
- MetaCyc:cyanide degradation: 1, 2
- MetaCyc:cinnamate esters biosynthesis: 1, 19
- MetaCyc:D-mannose degradation I: 1, 2
- MetaCyc:mannitol degradation II: 1, 2
- MetaCyc:coniferin metabolism: 1, 0
- MetaCyc:glycerol degradation I: 1, 2
- MetaCyc:UDP-beta-L-rhamnose biosynthesis: 1, 3
- MetaCyc:L-serine biosynthesis II: 1, 2
- MetaCyc:UDP-alpha-D-glucuronate biosynthesis (from myo-inositol): 1, 1
- MetaCyc:trehalose biosynthesis I: 1, 13
- MetaCyc:glycine biosynthesis: 1, 2
- MetaCyc:UDP-alpha-D-glucuronate biosynthesis (from UDP-glucose): 1, 4
- MetaCyc:L-methionine degradation I (to L-homocysteine): 1, 2
- MetaCyc:sphingolipid biosynthesis (plants): 1, 3

Biomass reaction BiomassRxn (biomass): 5 H2O, water + 10 Adenosine 5-triphosphate + Nicotinamide adenine dinucleotide + 6 Nicotinamide adenine dinucleotide phosphate - reduced + 2.5 O2, oxygen + Glucose + 5 H+, proton + Pigments + Proteins + Lipid + Starch, X+5 glucose units + Secondary metabolites and precursors prod. in chloroplast => 5 Nicotinamide adenine dinucleotide phosphate + 10 Adenosine 5-diphosphate + 10 Orthophosphate

Biomass reaction PigmentPool (biomass): 0.1305 beta-Carotene + [PR010401] Chlorophyll_a + 0.3212 [PR010401] Chlorophyll_b + 0.0112 Zeaxanthin + 0.0112 Antheraxanthin + 0.1497 Lutein + 0.0596 neoxanthin + 0.0112 Violaxanthin => Pigments